Lactobacillus rhamnosus strain Lrh9 (Tjmoutinho/Lactobacillus): Taurine and hypotaurine metabolism
Organism: Lacticaseibacillus rhamnosus
3 reactions and 5 genes.
The model file names no subsystems; reactions are grouped by the subsystem or pathway that their identifiers have in BiGG, VMH, KEGG or MetaCyc, so a group may be only a fragment of its pathway.

reaction | equation | compartment | EC | gene rule | PMID
ATP:acetate phosphotransferase | ATP + Acetate <-> ADP + Acetylphosphate | cytosol | 2.7.2.1, 2.7.2.15 | 47715_._150_._peg_._1735 or 47715_._150_._peg_._2392 | -
acetyl-CoA:phosphate acetyltransferase | Phosphate + Acetyl-CoA <-> CoA + Acetylphosphate | cytosol | 2.3.1.8 | 47715_._150_._peg_._2716 | -
L-arginine:taurine amidinotransferase | L-Arginine + Taurine <-> Ornithine + Taurocyamine | cytosol | 2.1.4.1 | 47715_._150_._peg_._1601 or 47715_._150_._peg_._2749 | -

Genes: 47715_._150_._peg_._1735, 47715_._150_._peg_._2392, 47715_._150_._peg_._1601, 47715_._150_._peg_._2749, 47715_._150_._peg_._2716